Pathway: Metabolic pathways - Camelina sativa (false flax) (part 10 of 15)
KEGG pathway csat01100
Organism: Camelina sativa (false flax) (Eukaryotes > Plants > Eudicots > Mustard family)
The steps and any description are KEGG's general ones. This genome's genes are matched to them by orthology.

[Further reactions]
* 2-Phenylacetamide <=> Phenylacetic acid. 2-Phenylacetamide + H2O <=> Phenylacetic acid + Ammonia (R02540, EC 3.5.1.4). Catalysed by amidase: 104716646, 104721299, 104729728, 104729729, 104739487, 104739489, 104755083, 104755086, 104767220, 104767244.
* 3-Fumarylpyruvate <=> Fumarate + Pyruvate. 3-Fumarylpyruvate + H2O <=> Fumarate + Pyruvate (R01085, EC 3.7.1.5). Catalysed by acylpyruvate hydrolase: 104718800, 104732046, 104746001, 104765510, 104781547.
* L-Phenylalanine <=> Phenethylamine. L-Phenylalanine <=> Phenethylamine + CO2 (R00699, EC 4.1.1.28). Catalysed by aromatic-L-amino-acid/L-tryptophan decarboxylase: 104701856, 104710884, 104747835, 104747838, 104750587, 104766799, 104766803.
* 3-(4-Hydroxyphenyl)pyruvate <=> 2-Hydroxy-3-(4-hydroxyphenyl)propenoate (R03342, EC 5.3.2.1). Catalysed by phenylpyruvate tautomerase: 104709013, 104711711, 104726269, 104734043, 104761793, 104768294, 104780999, 104791410.
* L-Phenylalanine <=> N-Hydroxy-L-phenylalanine. L-Phenylalanine + Oxygen + [Reduced NADPH---hemoprotein reductase] <=> N-Hydroxy-L-phenylalanine + [Oxidized NADPH---hemoprotein reductase] + H2O (R09579, EC 1.14.14.40). Catalysed by phenylalanine N-monooxygenase: 104768722, 109128315.
* N-Hydroxy-L-phenylalanine <=> N,N-Dihydroxy-L-phenylalanine. N-Hydroxy-L-phenylalanine + Oxygen + [Reduced NADPH---hemoprotein reductase] <=> N,N-Dihydroxy-L-phenylalanine + [Oxidized NADPH---hemoprotein reductase] + H2O (R09580, EC 1.14.14.40). Catalysed by phenylalanine N-monooxygenase: 104768722, 109128315.
* N,N-Dihydroxy-L-phenylalanine <=> (E)-Phenylacetaldoxime. N,N-Dihydroxy-L-phenylalanine <=> (E)-Phenylacetaldoxime + CO2 + H2O (R09581, EC 1.14.14.40). Catalysed by phenylalanine N-monooxygenase: 104768722, 109128315.
* Mandelonitrile <=> Hydrogen cyanide. Mandelonitrile <=> Hydrogen cyanide + Benzaldehyde (R01767, EC 4.1.2.10). Catalysed by (R)-mandelonitrile lyase: 104701992, 104712914, 104751159; (R)-mandelonitrile lyase: 104708070, 104735043, 104769234.
* Mandelonitrile <=> Prunasin. Prunasin + H2O <=> Mandelonitrile + D-Glucose (R02558, EC 3.2.1.21). Catalysed by beta-glucosidase: 104699900, 104699901, 104702348, 104703166, 104703625, 104706766, 104714104, 104717441, 104719207, 104722131, 104722824, 104724966, 104725980, 104728888, 104730775, 104731306, 104736476, 104736520, 104738772, 104741197, 104744460, 104745088, 104748735, 104749048, 104749328, 104750237, 104750461, 104751486, 104752709, 104753172, 104754384, 104756887, 104757986, 104758567, 104760107, 104760500, 104761473, 104764620, 104770854, 104770855, 104771643, 104776628, 104777613, 104782992, 104782995, 104784892, 104787471, 104788280, 104788281, 104788282, 104788605, 104788754, BGLU28 (104788771), 104792566, 104793389; beta-glucosidase: 104711170, 104711172, 104738075, 104768683, 104770480, 104780507, 104780514, 109124763; beta-glucosidase: 104703782, 104703783, 104714513, 104752840.
* Prunasin <=> Amygdalin. Prunasin + D-Glucose <=> Amygdalin + H2O (R02985, EC 3.2.1.21). Catalysed by beta-glucosidase: 104699900, 104699901, 104702348, 104703166, 104703625, 104706766, 104714104, 104717441, 104719207, 104722131, 104722824, 104724966, 104725980, 104728888, 104730775, 104731306, 104736476, 104736520, 104738772, 104741197, 104744460, 104745088, 104748735, 104749048, 104749328, 104750237, 104750461, 104751486, 104752709, 104753172, 104754384, 104756887, 104757986, 104758567, 104760107, 104760500, 104761473, 104764620, 104770854, 104770855, 104771643, 104776628, 104777613, 104782992, 104782995, 104784892, 104787471, 104788280, 104788281, 104788282, 104788605, 104788754, BGLU28, 104792566, 104793389; beta-glucosidase: 104711170, 104711172, 104738075, 104768683, 104770480, 104780507, 104780514, 109124763; beta-glucosidase: 104703782, 104703783, 104714513, 104752840.
* Caffeate <=> Caffeoyl-CoA. ATP + Caffeate + CoA <=> AMP + Diphosphate + Caffeoyl-CoA (R01943, EC 6.2.1.12). Catalysed by 4-coumarate--CoA ligase: 104700911, 104703904, 104707689, 104714635, 104716015, 104723160, 104731674, 104737380, 104741118, 104742683, 104744060, 104746547, 104746553, 104750307, 104752954, 104758483, 104762477, 104766013, 104766017, 104778081, 104786287, 104786311, 104787492.
* Caffeoyl-CoA <=> Eriodictyol chalcone. Caffeoyl-CoA + 3 Malonyl-CoA <=> Eriodictyol chalcone + 4 CoA + 3 CO2 (R07988, EC 2.3.1.74). Catalysed by chalcone synthase: 104705657, 104735408, 104769619.
* Taxifolin <=> Quercetin. Taxifolin + 2-Oxoglutarate + Oxygen <=> Quercetin + Succinate + CO2 + H2O (R02160, EC 1.14.20.6). Catalysed by flavonol synthase: 104708215, 104725029, 104726949, 104726979, 104726980, 104726983, 104726984, 104726985, 104726986, 104727463, 104729053, 104734897, 104741256, 104741513, 104741522, 104741531, 104741542, 104741553, 104741561, 104741572, 104741592, 104741603, 104762497, 104762498, 104762499, 104762501, 104762503, 104769085, 104778112, 104784343, 109124872.
* Quercetin <=> Isoquercitrin. UDP-glucose + Quercetin <=> UDP + Isoquercitrin (R02158, EC 2.4.1.91). Catalysed by flavonol 3-O-glucosyltransferase: 104705997, 104769991.
* Quercetin <=> Isoquercitrin. Isoquercitrin + H2O <=> Quercetin + beta-D-Glucose (R13065, EC 3.2.1.21). Catalysed by beta-glucosidase: 104711170, 104711172, 104738075, 104768683, 104770480, 104780507, 104780514, 109124763; beta-glucosidase: 104703782, 104703783, 104714513, 104752840.
* Taxifolin <=> Dihydrokaempferol. Dihydrokaempferol + [Reduced NADPH---hemoprotein reductase] + Oxygen <=> Taxifolin + [Oxidized NADPH---hemoprotein reductase] + H2O (R03124, EC 1.14.14.82). Catalysed by flavonoid 3'-monooxygenase: 104708304, 104734816, 104769003.
* Dihydrokaempferol <=> cis-3,4-Leucopelargonidin. cis-3,4-Leucopelargonidin + 2-Oxoglutarate + Oxygen <=> Dihydrokaempferol + Succinate + CO2 + H2O (R06540, EC 1.14.20.4). Catalysed by anthocyanidin synthase: 104718018, 104722745, 104731205.
* Caffeate <=> Ferulate. S-Adenosyl-L-methionine + Caffeate <=> S-Adenosyl-L-homocysteine + Ferulate (R03366, EC 2.1.1.68). Catalysed by caffeic acid 3-O-methyltransferase / acetylserotonin O-methyltransferase / flavone 3'-O-methyltransferase: 104703789, 104717445, 104722135, 104725937, 104729294, 104730586, 104730602, 104752845, 104761441.
* Ferulate <=> Feruloyl-CoA. ATP + Ferulate + CoA <=> AMP + Diphosphate + Feruloyl-CoA (R02194, EC 6.2.1.12). Catalysed by 4-coumarate--CoA ligase: 104700911, 104703904, 104707689, 104714635, 104716015, 104723160, 104731674, 104737380, 104741118, 104742683, 104744060, 104746547, 104746553, 104750307, 104752954, 104758483, 104762477, 104766013, 104766017, 104778081, 104786287, 104786311, 104787492.
* 5-Hydroxyferuloyl-CoA <=> Sinapoyl-CoA. 5-Hydroxyferuloyl-CoA + S-Adenosyl-L-methionine <=> Sinapoyl-CoA + S-Adenosyl-L-homocysteine (R06578, EC 2.1.1.104). Catalysed by caffeoyl-CoA O-methyltransferase: 104721404, 104722333, 104729834, 104741299, 104756994, 104792090.
* Ferulate <=> 5-Hydroxyferulic acid. Ferulate + NADPH + H+ + Oxygen <=> 5-Hydroxyferulic acid + NADP+ + H2O (R07440, EC 1.14.13.-). Catalysed by ferulate-5-hydroxylase: 104708687, 104716504, 104719913, 104721146, 104727479, 104729559, 104733074, 104737831, 104768622.
* 5-Hydroxyferulic acid <=> Sinapate. S-Adenosyl-L-methionine + 5-Hydroxyferulic acid <=> S-Adenosyl-L-homocysteine + Sinapate (R02379, EC 2.1.1.68). Catalysed by caffeic acid 3-O-methyltransferase / acetylserotonin O-methyltransferase / flavone 3'-O-methyltransferase: 104703789, 104717445, 104722135, 104725937, 104729294, 104730586, 104730602, 104752845, 104761441.
* Sinapate <=> Sinapoyl-CoA. ATP + Sinapate + CoA <=> AMP + Diphosphate + Sinapoyl-CoA (R02221, EC 6.2.1.12). Catalysed by 4-coumarate--CoA ligase: 104700911, 104703904, 104707689, 104714635, 104716015, 104723160, 104731674, 104737380, 104741118, 104742683, 104744060, 104746547, 104746553, 104750307, 104752954, 104758483, 104762477, 104766013, 104766017, 104778081, 104786287, 104786311, 104787492.
* 5-Hydroxyferulic acid <=> 5-Hydroxyferuloyl-CoA. 5-Hydroxyferulic acid + CoA + ATP <=> 5-Hydroxyferuloyl-CoA + AMP + Diphosphate (R06583, EC 6.2.1.12). Catalysed by 4-coumarate--CoA ligase: 104700911, 104703904, 104707689, 104714635, 104716015, 104723160, 104731674, 104737380, 104741118, 104742683, 104744060, 104746547, 104746553, 104750307, 104752954, 104758483, 104762477, 104766013, 104766017, 104778081, 104786287, 104786311, 104787492.
* 4-Coumaryl alcohol <=> p-Hydroxyphenyl lignin (R04007, EC 1.11.1.7). Catalysed by peroxidase: 104699796, 104700032, 104700180, 104701512, 104702481, 104702778, 104703009, 104703227, 104705681, 104705794, 104706079, 104706324, 104706529, 104706704, 104707190, 104707429, 104708433, 104708582, 104710661, 104710834, 104711414, 104711415, 104711416, 104711524, 104711636, 104713374, 104713684, 104713945, 104716368, 104716491, 104716767, 104716819, 104717182, 104717652, 104717653, 104717658, 104718121, 104718565, 104718746, 104718971, 104719164, 104719621, 104719677, 104720028, 104720039, 104721010, 104721130, 104721477, 104721661, 104721841, 104722358, 104722359, 104722363, 104722844, 104723495, 104723893, 104724309, 104724376, 104724673, 104725259, 104725697, 104726409, 104726802, 104727041, 104727042, 104727043, 104727284, 104727403, 104727633, 104727957, 104729542, 104729860, 104729917, 104730303, 104730812, 104730813, 104730816, 104731323, 104731792, 104731991, 104732413, 104732824, 104732893, 104733193, 104734537, 104734683, 104735431, 104735536, 104735558, 104735831, 104736057, 104736058, 104736248, 104736418, 104736902, 104736903, 104737127, 104739058, 104739059, 104740124, 104740125, 104741103, 104741696, 104742125, 104742132, 104742142, 104742195, 104742483, 104744241, 104744462, 104744706, 104745884, 104746049, 104747648, 104747745, 104747984, 104749455, 104749627, 104750700, 104751606, 104751880, 104752127, 104753509, 104754668, 104754669, 104755752, 104755753, 104756784, 104757480, 104757975, 104758261, 104759078, 104760198, 104761193, 104761938, 104762560, 104762562, 104762812, 104762937, 104763115, 104763125, 104763131, 104763840, 104763994, 104765551, 104766079, 104767116, 104767170, 104767317, 104768732, 104768875, 104768877, 104769643, 104769759, 104770096, 104770365, 104770779, 104771332, 104771970, 104772445, 104773027, 104773325, 104773326, 104776537, 104777129, 104777596, 104777870, 104780061, 104780735, 104780736, 104780824, 104780930, 104781867, 104781941, 104782135, 104782276, 104782277, 104782358, 104782636, 104782865, 104783999, 104785007, 104785235, 104785542, 104785622, 104785623, 104786016, 104786156, 104786830, 104787943, 104789236, 104789406, 104789407, 104790467, 104790611, 104791139, 104791140, 104791141, 104791228, 104791331, 104792294, 104792498, 104792638, 104792639, 104792719, 104793058, 104793280, 109124402, 109125052, 109132682; peroxiredoxin 6: 104758108, 104777724, 109124606.
* 5-O-Caffeoylshikimic acid <=> Caffeate. 5-O-Caffeoylshikimic acid + H2O <=> Caffeate + Shikimate (R10701, EC 3.1.1.-). Catalysed by caffeoylshikimate esterase: 104705898, 104735635, 104742779, 104758602, 104782393, 104783352, 104784535, 104785498, 104788617.
* Coniferyl alcohol <=> Guaiacyl lignin (R02596, EC 1.11.1.7). Catalysed by peroxidase: 104699796, 104700032, 104700180, 104701512, 104702481, 104702778, 104703009, 104703227, 104705681, 104705794, 104706079, 104706324, 104706529, 104706704, 104707190, 104707429, 104708433, 104708582, 104710661, 104710834, 104711414, 104711415, 104711416, 104711524, 104711636, 104713374, 104713684, 104713945, 104716368, 104716491, 104716767, 104716819, 104717182, 104717652, 104717653, 104717658, 104718121, 104718565, 104718746, 104718971, 104719164, 104719621, 104719677, 104720028, 104720039, 104721010, 104721130, 104721477, 104721661, 104721841, 104722358, 104722359, 104722363, 104722844, 104723495, 104723893, 104724309, 104724376, 104724673, 104725259, 104725697, 104726409, 104726802, 104727041, 104727042, 104727043, 104727284, 104727403, 104727633, 104727957, 104729542, 104729860, 104729917, 104730303, 104730812, 104730813, 104730816, 104731323, 104731792, 104731991, 104732413, 104732824, 104732893, 104733193, 104734537, 104734683, 104735431, 104735536, 104735558, 104735831, 104736057, 104736058, 104736248, 104736418, 104736902, 104736903, 104737127, 104739058, 104739059, 104740124, 104740125, 104741103, 104741696, 104742125, 104742132, 104742142, 104742195, 104742483, 104744241, 104744462, 104744706, 104745884, 104746049, 104747648, 104747745, 104747984, 104749455, 104749627, 104750700, 104751606, 104751880, 104752127, 104753509, 104754668, 104754669, 104755752, 104755753, 104756784, 104757480, 104757975, 104758261, 104759078, 104760198, 104761193, 104761938, 104762560, 104762562, 104762812, 104762937, 104763115, 104763125, 104763131, 104763840, 104763994, 104765551, 104766079, 104767116, 104767170, 104767317, 104768732, 104768875, 104768877, 104769643, 104769759, 104770096, 104770365, 104770779, 104771332, 104771970, 104772445, 104773027, 104773325, 104773326, 104776537, 104777129, 104777596, 104777870, 104780061, 104780735, 104780736, 104780824, 104780930, 104781867, 104781941, 104782135, 104782276, 104782277, 104782358, 104782636, 104782865, 104783999, 104785007, 104785235, 104785542, 104785622, 104785623, 104786016, 104786156, 104786830, 104787943, 104789236, 104789406, 104789407, 104790467, 104790611, 104791139, 104791140, 104791141, 104791228, 104791331, 104792294, 104792498, 104792638, 104792639, 104792719, 104793058, 104793280, 109124402, 109125052, 109132682; peroxiredoxin 6: 104758108, 104777724, 109124606.
* Sinapyl alcohol <=> Syringyl lignin (R03919, EC 1.11.1.7). Catalysed by peroxidase: 104699796, 104700032, 104700180, 104701512, 104702481, 104702778, 104703009, 104703227, 104705681, 104705794, 104706079, 104706324, 104706529, 104706704, 104707190, 104707429, 104708433, 104708582, 104710661, 104710834, 104711414, 104711415, 104711416, 104711524, 104711636, 104713374, 104713684, 104713945, 104716368, 104716491, 104716767, 104716819, 104717182, 104717652, 104717653, 104717658, 104718121, 104718565, 104718746, 104718971, 104719164, 104719621, 104719677, 104720028, 104720039, 104721010, 104721130, 104721477, 104721661, 104721841, 104722358, 104722359, 104722363, 104722844, 104723495, 104723893, 104724309, 104724376, 104724673, 104725259, 104725697, 104726409, 104726802, 104727041, 104727042, 104727043, 104727284, 104727403, 104727633, 104727957, 104729542, 104729860, 104729917, 104730303, 104730812, 104730813, 104730816, 104731323, 104731792, 104731991, 104732413, 104732824, 104732893, 104733193, 104734537, 104734683, 104735431, 104735536, 104735558, 104735831, 104736057, 104736058, 104736248, 104736418, 104736902, 104736903, 104737127, 104739058, 104739059, 104740124, 104740125, 104741103, 104741696, 104742125, 104742132, 104742142, 104742195, 104742483, 104744241, 104744462, 104744706, 104745884, 104746049, 104747648, 104747745, 104747984, 104749455, 104749627, 104750700, 104751606, 104751880, 104752127, 104753509, 104754668, 104754669, 104755752, 104755753, 104756784, 104757480, 104757975, 104758261, 104759078, 104760198, 104761193, 104761938, 104762560, 104762562, 104762812, 104762937, 104763115, 104763125, 104763131, 104763840, 104763994, 104765551, 104766079, 104767116, 104767170, 104767317, 104768732, 104768875, 104768877, 104769643, 104769759, 104770096, 104770365, 104770779, 104771332, 104771970, 104772445, 104773027, 104773325, 104773326, 104776537, 104777129, 104777596, 104777870, 104780061, 104780735, 104780736, 104780824, 104780930, 104781867, 104781941, 104782135, 104782276, 104782277, 104782358, 104782636, 104782865, 104783999, 104785007, 104785235, 104785542, 104785622, 104785623, 104786016, 104786156, 104786830, 104787943, 104789236, 104789406, 104789407, 104790467, 104790611, 104791139, 104791140, 104791141, 104791228, 104791331, 104792294, 104792498, 104792638, 104792639, 104792719, 104793058, 104793280, 109124402, 109125052, 109132682; peroxiredoxin 6: 104758108, 104777724, 109124606.
* D-Fructose 6-phosphate <=> D-Fructose 1,6-bisphosphate. Diphosphate + D-Fructose 6-phosphate <=> Orthophosphate + D-Fructose 1,6-bisphosphate (R00764, EC 2.7.1.90). Catalysed by diphosphate-dependent phosphofructokinase: 104702422, 104707571, 104713320, 104717213, 104739851, 104740791, 104751550, 104755462, 104756451, 104770851, 104773281, 104776218.
* GTP <=> GMP. GTP + H2O <=> GMP + Diphosphate (R00426, EC 3.6.1.9). Catalysed by ectonucleotide pyrophosphatase/phosphodiesterase family member 1/3: 104721900.
* GMP <=> GDP. GDP + H2O <=> GMP + Orthophosphate (R00328, EC 3.6.1.5, 3.6.1.6). Catalysed by apyrase: 104710209, 104712018, 104740087, 104743299, 104755718, 104755720, 104755763, 104779628, 104780263, 104790066; ectonucleoside triphosphate diphosphohydrolase 5/6: 104698809; apyrase: 104706133, 104735885, 104744513, 104764043, 104770154, 104793537.
* GDP <=> GTP. GTP + H2O <=> GDP + Orthophosphate (R00335, EC 3.6.1.5). Catalysed by apyrase: 104710209, 104712018, 104740087, 104743299, 104755718, 104755720, 104755763, 104779628, 104780263, 104790066; apyrase: 104706133, 104735885, 104744513, 104764043, 104770154, 104793537.
* GTP <=> Guanosine 3'-diphosphate 5'-triphosphate. ATP + GTP <=> AMP + Guanosine 3'-diphosphate 5'-triphosphate (R00429, EC 2.7.6.5). Catalysed by GTP pyrophosphokinase: 104737555, 104745674, 104747094, 104758764, 104765592, 104778355, 104778842, 104782095.
* GDP <=> GTP. GTP + Pyruvate <=> GDP + Phosphoenolpyruvate (R00430, EC 2.7.1.40). Catalysed by pyruvate kinase: 104708221, 104711421, 104711461, 104711857, 104712201, 104712224, 104712225, 104712227, 104717610, 104722319, 104725808, 104726187, 104726996, 104728055, 104730771, 104733149, 104734889, 104741674, 104741843, 104744510, PKP-ALPHA, 104757298, 104757612, 104761302, 104761694, 104762510, 104764040, 104766194, 104769077, 104777276, 104780740, 104781154, 104781470, 104782078, 104785868, 104787989, 104791561, 104791873, 104792435, 104793282.
* GTP <=> 3',5'-Cyclic GMP. GTP <=> 3',5'-Cyclic GMP + Diphosphate (R00434, EC 4.6.1.2). Catalysed by phytosulfokine receptor 1: 104710143, 104779566, 104790006; leucine-rich repeat receptor-like protein kinase PEPR: 104701995, 104712917, 104740473, 104751162, 104756108.
* Guanine <=> GMP. GMP + Diphosphate <=> Guanine + 5-Phospho-alpha-D-ribose 1-diphosphate (R01229, EC 2.4.2.8). Catalysed by hypoxanthine phosphoribosyltransferase: 104701833, 104712741, 104751013.
* Guanosine <=> Xanthosine. Guanosine + H2O <=> Xanthosine + Ammonia (R02145, EC 3.5.4.15). Catalysed by guanosine deaminase: 104771266.
* Xanthine <=> Xanthosine 5'-phosphate. Xanthosine 5'-phosphate + Diphosphate <=> Xanthine + 5-Phospho-alpha-D-ribose 1-diphosphate (R02142, EC 2.4.2.8). Catalysed by hypoxanthine phosphoribosyltransferase: 104701833, 104712741, 104751013.
* Xanthosine 5'-phosphate <=> Xanthosine. Xanthosine 5'-phosphate + H2O <=> Xanthosine + Orthophosphate (R02719, EC 3.1.3.5). Catalysed by 5'/3'-nucleotidase: 104701976, 104712896, 104718920, 104723681, 104732139, 104751142.
* 1,7-Dimethylxanthine <=> 1,7-Dimethyluric acid. 1,7-Dimethylxanthine + Oxygen + H2O <=> 1,7-Dimethyluric acid + Hydrogen peroxide (R07977, EC 1.17.3.2). Catalysed by xanthine dehydrogenase/oxidase: 104716647, 104721300, 104729731.
* dGTP <=> dGMP. dGTP + H2O <=> dGMP + Diphosphate (R01855, EC 3.6.1.-). Catalysed by XTP/dITP diphosphohydrolase: 104719083, 104723817, 104732335.
* Deoxyguanosine <=> dGMP. dGMP + H2O <=> Deoxyguanosine + Orthophosphate (R01968, EC 3.1.3.5, 3.1.3.89). Catalysed by 5'/3'-nucleotidase: 104701976, 104712896, 104718920, 104723681, 104732139, 104751142; 5'-deoxynucleotidase: 104702904, 104713826, 104741240, 104752013, 104756926, 104776673.
* Dihydrofolate <=> Folate. Dihydrofolate + NAD+ <=> Folate + NADH + H+ (R02235, EC 1.5.1.3). Catalysed by dihydrofolate reductase / thymidylate synthase: 104702701, 104713608, 104716677, 104721335, 104729758, 104747430, 104751813, 104766934, 104792357.
* Folate <=> Tetrahydrofolate. Tetrahydrofolate + 2 NAD+ <=> Folate + 2 NADH + 2 H+ (R00937, EC 1.5.1.3). Catalysed by dihydrofolate reductase / thymidylate synthase: 104702701, 104713608, 104716677, 104721335, 104729758, 104747430, 104751813, 104766934, 104792357.
* Tetrahydrofolate <=> 10-Formyltetrahydrofolate. 10-Formyltetrahydrofolate + H2O <=> Formate + Tetrahydrofolate (R00944, EC 3.5.1.10). Catalysed by formyltetrahydrofolate deformylase: 104718608, 104723367, 104724626, 104731838, 104760149, 104772032.
* Tetrahydrofolate <=> 5,10-Methenyltetrahydrofolate. 5'-Phosphoribosylglycinamide + 5,10-Methenyltetrahydrofolate + H2O <=> 5'-Phosphoribosyl-N-formylglycinamide + Tetrahydrofolate (R04326, EC 2.1.2.2). Catalysed by phosphoribosylglycinamide formyltransferase: 104741729, 104757515, 104777160.
* Folate <=> Tetrahydrofolate. Tetrahydrofolate + 2 NADP+ <=> Folate + 2 NADPH + 2 H+ (R00940, EC 1.5.1.3). Catalysed by dihydrofolate reductase / thymidylate synthase: 104702701, 104713608, 104716677, 104721335, 104729758, 104747430, 104751813, 104766934, 104792357.
* Dihydrofolate <=> Folate. Dihydrofolate + NADP+ <=> Folate + NADPH + H+ (R02236, EC 1.5.1.3). Catalysed by dihydrofolate reductase / thymidylate synthase: 104702701, 104713608, 104716677, 104721335, 104729758, 104747430, 104751813, 104766934, 104792357.
* Methanethiol <=> Hydrogen sulfide. Methanethiol + Oxygen + H2O <=> Hydrogen sulfide + Formaldehyde + Hydrogen peroxide (R01851, EC 1.8.3.4). Catalysed by methanethiol oxidase: 104719051, 104719052, 104732273, 104732296, 104732298, 104746893, 104746894, 104766299, 104766300, 104788824, 104788834.
* Thiosulfate <=> Sulfite. Thiosulfate + Cyanide ion <=> Sulfite + Thiocyanate (R01931, EC 2.8.1.1). Catalysed by thiosulfate/3-mercaptopyruvate sulfurtransferase: 104703270, 104714208, 104740332, 104752353, 104755967, 104775570.
* Sulfate <=> Adenylyl sulfate. ADP + Sulfate <=> Orthophosphate + Adenylyl sulfate (R00530, EC 2.7.7.5). Catalysed by sulfate adenylyltransferase (ADP) / adenylylsulfatase: 104723451, 104731947.
* ADP <=> AMP. ADP + H2O <=> AMP + Orthophosphate (R00122, EC 3.6.1.5). Catalysed by apyrase: 104710209, 104712018, 104740087, 104743299, 104755718, 104755720, 104755763, 104779628, 104780263, 104790066; apyrase: 104706133, 104735885, 104744513, 104764043, 104770154, 104793537.
* AMP <=> Adenosine. ATP + Adenosine <=> ADP + AMP (R00185, EC 2.7.1.20). Catalysed by adenosine kinase: 104734347, 104745157, 104756123, 104764678, 104768498.
* AMP <=> Adenine. AMP + Diphosphate <=> Adenine + 5-Phospho-alpha-D-ribose 1-diphosphate (R00190, EC 2.4.2.7). Catalysed by adenine phosphoribosyltransferase: 104703441, 104705379, 104707534, 104714378, 104717549, 104718059, 104722786, 104731249, 104735126, 104737252, 104741356, 104752528, 104757069, 104769330, 104776793.
* ATP <=> AMP. ATP + H2O <=> AMP + Diphosphate (R00087, EC 3.6.1.9). Catalysed by ectonucleotide pyrophosphatase/phosphodiesterase family member 1/3: 104721900.
* dATP <=> dADP. dATP + Pyruvate <=> dADP + Phosphoenolpyruvate (R01138, EC 2.7.1.40). Catalysed by pyruvate kinase: 104708221, 104711421, 104711461, 104711857, 104712201, 104712224, 104712225, 104712227, 104717610, 104722319, 104725808, 104726187, 104726996, 104728055, 104730771, 104733149, 104734889, 104741674, 104741843, 104744510, PKP-ALPHA, 104757298, 104757612, 104761302, 104761694, 104762510, 104764040, 104766194, 104769077, 104777276, 104780740, 104781154, 104781470, 104782078, 104785868, 104787989, 104791561, 104791873, 104792435, 104793282.
* dADP <=> dAMP. ATP + dAMP <=> ADP + dADP (R01547, EC 2.7.4.3). Catalysed by adenylate kinase: 104719239, 104719432, 104722507, 104725123, 104725550, 104726946, 104732505, 104741137, 104760773, 104761030, 104762478, 104763710, 104773507, 104782148, 104782381, 104785516, 104785788, 104792512, 104792745, 109124657; adenylate kinase: 104726625, 104737732, 104762141.
* dAMP <=> Deoxyadenosine. dAMP + H2O <=> Deoxyadenosine + Orthophosphate (R02088, EC 3.1.3.5, 3.1.3.89). Catalysed by 5'/3'-nucleotidase: 104701976, 104712896, 104718920, 104723681, 104732139, 104751142; 5'-deoxynucleotidase: 104702904, 104713826, 104741240, 104752013, 104756926, 104776673.
* Sulfate <=> Adenylyl sulfate. Adenylyl sulfate + H2O <=> AMP + Sulfate (R00531, EC 3.6.2.1). Catalysed by sulfate adenylyltransferase (ADP) / adenylylsulfatase: 104723451, 104731947.
* Sulfite <=> Sulfate. Sulfite + Oxygen + H2O <=> Sulfate + Hydrogen peroxide (R00533, EC 1.8.3.1). Catalysed by sulfite oxidase: 104719441, 104763700, SOX (104773499).
* S-Sulfanylglutathione <=> Sulfite. S-Sulfanylglutathione + Oxygen + H2O <=> Glutathione + Sulfite (R08678, EC 1.13.11.18). Catalysed by sulfur dioxygenase: 104742878, 104758709, 104778293.
* L-Methionine <=> Methanethiol. L-Methionine + H2O <=> Methanethiol + Ammonia + 2-Oxobutanoate (R00654, EC 4.4.1.11). Catalysed by methionine-gamma-lyase: MGL (104714835), 104753135.
* L-Methionine <=> 4-Methylthio-2-oxobutanoic acid. L-Methionine + Indolepyruvate <=> 4-Methylthio-2-oxobutanoic acid + L-Tryptophan (R12055, EC 2.6.1.-). Catalysed by aromatic aminotransferase: 104703410, 104714344, 104752487.
* Phytyl diphosphate <=> Geranylgeranyl diphosphate. Geranylgeranyl diphosphate + 3 H+ + 3 NADPH <=> Phytyl diphosphate + 3 NADP+ (R02063, EC 1.3.1.83). Catalysed by geranylgeranyl diphosphate/geranylgeranyl-bacteriochlorophyllide a reductase: 104702172, 104713087, 104751317.
* 1-(5'-Phosphoribosyl)-5-amino-4-imidazolecarboxamide <=> 5-Amino-4-imidazolecarboxyamide. 1-(5'-Phosphoribosyl)-5-amino-4-imidazolecarboxamide + Diphosphate <=> 5-Amino-4-imidazolecarboxyamide + 5-Phospho-alpha-D-ribose 1-diphosphate (R04378, EC 2.4.2.7). Catalysed by adenine phosphoribosyltransferase: 104703441, 104705379, 104707534, 104714378, 104717549, 104718059, 104722786, 104731249, 104735126, 104737252, 104741356, 104752528, 104757069, 104769330, 104776793.
* IMP <=> Hypoxanthine. IMP + Diphosphate <=> Hypoxanthine + 5-Phospho-alpha-D-ribose 1-diphosphate (R01132, EC 2.4.2.8). Catalysed by hypoxanthine phosphoribosyltransferase: 104701833, 104712741, 104751013.
* Dimethylallyl diphosphate <=> tRNA containing 6-isopentenyladenosine. Dimethylallyl diphosphate + tRNA adenine <=> Diphosphate + tRNA containing 6-isopentenyladenosine (R01122, EC 2.5.1.75). Catalysed by tRNA dimethylallyltransferase: 104703589, 104706345, 104736074, 104752672, 104770380, 104786946.
* Dimethylallyl diphosphate <=> Isopentenyladenosine-5'-triphosphate. Dimethylallyl diphosphate + ATP <=> Isopentenyladenosine-5'-triphosphate + Diphosphate (R08051, EC 2.5.1.112). Catalysed by adenylate dimethylallyltransferase (cytokinin synthase): 104699569, 104701473, 104705566, 104706220, 104730983, 104735965, 104741270, 104746867, 104748316, 104749004, 104750663, 104756961, 104759387, 104766279, IPT8 (104767634), 104770241, 104784266, 104787884, 104788590, 104788646, 104788907, 104792695.
* Isopentenyladenosine-5'-triphosphate <=> trans-Zeatin riboside triphosphate. Isopentenyladenosine-5'-triphosphate + [Reduced NADPH---hemoprotein reductase] + Oxygen <=> trans-Zeatin riboside triphosphate + [Oxidized NADPH---hemoprotein reductase] + H2O (R08053). Catalysed by cytokinin trans-hydroxylase: 104701314, 104719512, 104732998, 104750507, 104787715, 109127337.
* 3-Methyl-2-oxobutanoic acid <=> [Dihydrolipoyllysine-residue (2-methylpropanoyl)transferase] S-(2-methylpropanoyl)dihydrolipoyllysine. 3-Methyl-2-oxobutanoic acid + Enzyme N6-(lipoyl)lysine <=> [Dihydrolipoyllysine-residue (2-methylpropanoyl)transferase] S-(2-methylpropanoyl)dihydrolipoyllysine + CO2 (R01701, EC 1.2.4.4). Catalysed by 2-oxoisovalerate dehydrogenase E1 component subunit alpha: 104708190, 104756499, 104769110, 104776259; 2-oxoisovalerate dehydrogenase E1 component subunit beta: 104758830.
* 2-Oxobutanoate <=> 2-(alpha-Hydroxypropyl)thiamine diphosphate. 2-Oxobutanoate + Thiamin diphosphate <=> 2-(alpha-Hydroxypropyl)thiamine diphosphate + CO2 (R10996, EC 1.2.4.4). Catalysed by 2-oxoisovalerate dehydrogenase E1 component subunit alpha: 104708190, 104756499, 104769110, 104776259; 2-oxoisovalerate dehydrogenase E1 component subunit beta: 104758830.
* 2-(alpha-Hydroxypropyl)thiamine diphosphate <=> Enzyme N6-(S-propyldihydrolipoyl)lysine. 2-(alpha-Hydroxypropyl)thiamine diphosphate + Enzyme N6-(lipoyl)lysine <=> Enzyme N6-(S-propyldihydrolipoyl)lysine + Thiamin diphosphate (R10997, EC 1.2.4.4). Catalysed by 2-oxoisovalerate dehydrogenase E1 component subunit alpha: 104708190, 104756499, 104769110, 104776259; 2-oxoisovalerate dehydrogenase E1 component subunit beta: 104758830.
* (S)-3-Methyl-2-oxopentanoic acid <=> [Dihydrolipoyllysine-residue (2-methylpropanoyl)transferase] S-(2-methylbutanoyl)dihydrolipoyllysine. (S)-3-Methyl-2-oxopentanoic acid + Enzyme N6-(lipoyl)lysine <=> [Dihydrolipoyllysine-residue (2-methylpropanoyl)transferase] S-(2-methylbutanoyl)dihydrolipoyllysine + CO2 (R04225, EC 1.2.4.4). Catalysed by 2-oxoisovalerate dehydrogenase E1 component subunit alpha: 104708190, 104756499, 104769110, 104776259; 2-oxoisovalerate dehydrogenase E1 component subunit beta: 104758830.
